reduced_model_S22 (LewisLabUCSD/iCHO3K): EICOSANOID METABOLISM
Organism: an organism or community that the file does not name
46 reactions and 44 genes.

reaction | equation | compartment | EC | gene rule | PMID
Arachidonate 5-lipoxygenase | 5-hydroperoxy-6-trans-8,11,14-cis-eicosatetraenoate → h2o + leukotriene a4 cytosol | cytosol | 1.13.11.34 | Alox5 | -
Leukotriene A-4 hydrolase | h2o + leukotriene a4 cytosol → 5,12-dihydroxy-6,8,10,14-eicosatetraenoic acid | cytosol | 3.3.2.6 | Lta4h | -
GapFill-R03866 | proton + o2 + nicotinamide adenine dinucleotide phosphate - reduced + 5,12-dihydroxy-6,8,10,14-eicosatetraenoic acid ⇌ h2o + nicotinamide adenine dinucleotide phosphate + w-hydroxyl leukotriene b4 | cytosol | - | LOC100755384 or LOC100761725 or LOC100773031 or LOC100773326 or LOC100774306 or LOC100774594 | -
Alcohol Dehydrogenase | nicotinamide adenine dinucleotide + w-hydroxyl leukotriene b4 ⇌ proton + nicotinamide adenine dinucleotide - reduced + 20-oxo-leukotriene b4 | cytosol | - | Adhfe1 or LOC100767061 or Adh7 or Adh5 or LOC100767633 | -
RE3012 | h2o + nicotinamide adenine dinucleotide + 20-oxo-leukotriene b4 ⇌ 2 proton + nicotinamide adenine dinucleotide - reduced + w-carboxy leukotriene b4 | cytosol | - | Aldh9a1 or LOC100757371 | -
RE3597 | proton + nicotinamide adenine dinucleotide phosphate - reduced + w-carboxy leukotriene b4 ⇌ nicotinamide adenine dinucleotide phosphate + 20-cooh-10,11-dihydro-ltb4 | cytosol | - | - | -
RE3437 | 10,11-dihydro-20-trihydroxy-leukotriene b4 ⇌ proton + h2o + 20-cooh-10,11-dihydro-ltb4 | cytosol | - | - | -
RE3010 | nicotinamide adenine dinucleotide + 5,12-dihydroxy-6,8,10,14-eicosatetraenoic acid ⇌ proton + nicotinamide adenine dinucleotide - reduced + 12-oxo-leukotriene b4 | cytosol | - | Chcr2 or LOC100752270 or Chcr1 or Cbr3 | -
RE3430 | proton + nicotinamide adenine dinucleotide phosphate - reduced + 12-oxo-leukotriene b4 ⇌ nicotinamide adenine dinucleotide phosphate + 10,11-dihydro-12-oxo-ltb4 | cytosol | - | - | -
RE3432 | proton + nicotinamide adenine dinucleotide phosphate - reduced + 10,11-dihydro-12-oxo-ltb4 ⇌ nicotinamide adenine dinucleotide phosphate + 10,11-dihydro-leukotriene b4 | cytosol | - | Chcr2 or LOC100752270 or Chcr1 or Cbr3 | -
RE3431 | 10,11-dihydro-leukotriene b4 ⇌ 10,11-dihydro-12-epi-leukotriene b4 | cytosol | - | - | -
RE3434 | proton + o2 + nicotinamide adenine dinucleotide phosphate - reduced + 10,11-dihydro-12-epi-leukotriene b4 → h2o + nicotinamide adenine dinucleotide phosphate + 20-oh-10,11-dihydro-leukotriene b4 | cytosol | - | - | -
RE3436 | proton + o2 + nicotinamide adenine dinucleotide phosphate - reduced + 20-oh-10,11-dihydro-leukotriene b4 → h2o + nicotinamide adenine dinucleotide phosphate + 10,11-dihydro-20-dihydroxy-ltb4 | cytosol | - | - | -
RE3435 | proton + o2 + nicotinamide adenine dinucleotide phosphate - reduced + 10,11-dihydro-20-dihydroxy-ltb4 → h2o + nicotinamide adenine dinucleotide phosphate + 10,11-dihydro-20-trihydroxy-leukotriene b4 | cytosol | - | - | -
Carbonyl Reductase (NADPH) | nicotinamide adenine dinucleotide phosphate + 10,11-dihydro-12-epi-leukotriene b4 ⇌ proton + nicotinamide adenine dinucleotide phosphate - reduced + 10,11-dihydro-12-oxo-ltb4 | cytosol | - | LOC100771290 or Cbr3 | -
NADP-Dependent Leukotriene B4 12-Hydroxydehydrogenase | nicotinamide adenine dinucleotide phosphate + 5,12-dihydroxy-6,8,10,14-eicosatetraenoic acid → proton + nicotinamide adenine dinucleotide phosphate - reduced + 12-oxo-leukotriene b4 | cytosol | - | Ptgr1 | -
Prostaglandin-Endoperoxide Synthase | 2 o2 + dihomo-gamma-linolenic acid (n-6) → prostaglandin g1 | cytosol | - | Ptgs2 or Ptgs1 | -
Leukotriene C4 synthase | reduced glutathione + leukotriene a4 cytosol → leukotriene c4 er | endoplasmic reticulum | 4.4.1.20 | Mgst2 or Mgst3 or Mgst1 | -
Gamma-glutamyltransferase 5 | h2o + leukotriene c4 er ⇌ l-glutamate(1-) + leukotriene d4 er | endoplasmic reticulum | 3.4.19.14 | Ggt5 | -
Prostaglandin G/H synthase | proton + 2 o2 + nicotinamide adenine dinucleotide phosphate - reduced + arachidonic acid → h2o + nicotinamide adenine dinucleotide phosphate + prostaglandin h2 | cytosol | - | Ptgs2 or Ptgs1 | -
Prostaglandin-E Synthase | prostaglandin h2 → prostaglandin e2 | cytosol | 5.3.99.3 | Ptges3 | -
Carbonyl reductase [NADPH] 1 | proton + nicotinamide adenine dinucleotide phosphate - reduced + prostaglandin e2 → nicotinamide adenine dinucleotide phosphate + prostaglandin f2alpha | cytosol | 1.1.1.189 | Chcr2 or LOC100752270 or Chcr1 or LOC100753466 | -
HMR 1325 | nicotinamide adenine dinucleotide + prostaglandin f2alpha → proton + nicotinamide adenine dinucleotide - reduced + prostaglandin h2 | cytosol | - | - | -
Prostaglandin A2 synthase | h2o + prostaglandin a2 ⇌ prostaglandin e2 | cytosol | - | Rpp14 or Scarf2 | -
Prostaglandin G/H synthase | 2 o2 + proton + nicotinamide adenine dinucleotide phosphate - reduced + arachidonic acid → h2o + nicotinamide adenine dinucleotide phosphate + prostaglandin h2 | endoplasmic reticulum | - | Ptgs2 or Ptgs1 | -
Thromboxane-A synthase | prostaglandin h2 → thromboxane a2 | endoplasmic reticulum | 5.3.99.5 | Tbxas1 | -
Formation of Thromboxane B2 | h2o + thromboxane a2 ⇌ thromboxane b2 | endoplasmic reticulum | - | Slc27a5 | -
RE3010 | nicotinamide adenine dinucleotide + leukotriene b4(1-) ⇌ proton + nicotinamide adenine dinucleotide - reduced + 12-oxo-leukotriene b4 | mitochondrion | - | LOC100771290 | -
RE3432 | proton + nicotinamide adenine dinucleotide phosphate - reduced + 10,11-dihydro-12-oxo-ltb4 ⇌ nicotinamide adenine dinucleotide phosphate + 10,11-dihydro-12-epi-leukotriene b4 | mitochondrion | - | LOC100771290 | -
RE3446 | coenzyme a + atp c10h12n5o13p3 + 10,11-dihydro-12-epi-leukotriene b4 ⇌ amp c10h12n5o7p + diphosphate + 10,11-dihydro-ltb4-coa | mitochondrion | - | Acsl6 or Acsl5 or Acsl3 or Acsl1 or Acsl4 | -
Long-Chain-Fatty-Acid Coenzyme A Ligase | coenzyme a + atp c10h12n5o13p3 + 10,11-dihydro-leukotriene b4 ⇌ amp c10h12n5o7p + diphosphate + 10,11-dihydro-ltb4-coa | mitochondrion | - | Acsl4 or Acsbg1 or Acsl3 or Acsbg2 or Slc27a2 or Acsl1 or Acsl6 or Acsl5 | -
RE3432 | proton + nicotinamide adenine dinucleotide phosphate - reduced + 10,11-dihydro-12-oxo-ltb4 ⇌ nicotinamide adenine dinucleotide phosphate + 10,11-dihydro-12-epi-leukotriene b4 | peroxisome | - | LOC100771290 | -
RE3446 | coenzyme a + atp c10h12n5o13p3 + 10,11-dihydro-12-epi-leukotriene b4 ⇌ diphosphate + amp c10h12n5o7p + 10,11-dihydro-ltb4-coa | peroxisome | - | Acsl6 or Acsl3 or Acsl1 or Acsl4 or Slc27a2 or Acsl5 | -
Long-Chain-Fatty-Acid Coenzyme A Ligase | coenzyme a + atp c10h12n5o13p3 + 10,11-dihydro-leukotriene b4 ⇌ diphosphate + amp c10h12n5o7p + 10,11-dihydro-ltb4-coa | peroxisome | - | Acsl4 or Acsbg1 or Acsl3 or Acsbg2 or Slc27a2 or Acsl1 or Acsl6 or Acsl5 | -
RE3485 | o2 + 5,8,11,14,17-eicosapentenoic acid → 5-hydroperoxy-epa | cytosol | - | - | -
RE3493 | 2 proton + 5-hydroperoxy-epa ⇌ h2o + 5-hepe; 5-hydroxyeicosapentaenoate | cytosol | - | - | -
RE3496 | pgh3 ⇌ prostaglandin e3 | cytosol | - | - | -
RE3496 | pgh3 ⇌ prostaglandin e3 | nucleus | - | Ptges3 | -
RE3587 | prostaglandin h1 ⇌ prostaglandin e1 | cytosol | - | - | -
Prostaglandin-E1 Synthase | prostaglandin e1 ⇌ h2o + prostaglandin a1 | cytosol | - | Rpp14 or Scarf2 | -
Prostaglandin-A1 Delta-Isomerase | prostaglandin a1 ⇌ prostaglandin c1 | cytosol | - | - | -
Prostaglandin-C1 Delta-Isomerase | prostaglandin c1 ⇌ prostaglandin-b1 | cytosol | - | - | -
Carbonyl Reductase (NADPH) | nicotinamide adenine dinucleotide phosphate + leukotriene b4(1-) → proton + nicotinamide adenine dinucleotide phosphate - reduced + 12-oxo-leukotriene b4 | mitochondrion | - | Cbr3 | -
Carbonyl Reductase (NADPH) | proton + nicotinamide adenine dinucleotide phosphate - reduced + 10,11-dihydro-12-oxo-ltb4 → nicotinamide adenine dinucleotide phosphate + 10,11-dihydro-leukotriene b4 | mitochondrion | - | Cbr3 | -
Carbonyl Reductase (NADPH) | proton + nicotinamide adenine dinucleotide phosphate - reduced + 10,11-dihydro-12-oxo-ltb4 → nicotinamide adenine dinucleotide phosphate + 10,11-dihydro-leukotriene b4 | peroxisome | - | Cbr3 | -
NAD Dependent 11-Hydroxythromboxane B2 Dehydrogenase | nicotinamide adenine dinucleotide + thromboxane-b2 → proton + nicotinamide adenine dinucleotide - reduced + 11-Dehydro-thromboxane B2 | cytosol | - | LOC100757658 or Aldh7a1 or Aldh9a1 or Aldh1b1 | -

Genes: Alox5, Chcr2, LOC100752270, Chcr1, LOC100753466, Ggt5, LOC100755384, LOC100761725, LOC100773031, LOC100773326, LOC100774306, LOC100774594, Ptgs2, Ptgs1, Lta4h, Mgst2, Mgst3, Mgst1, Ptges3, Cbr3, LOC100771290, Aldh9a1, LOC100757371, Acsl6, Acsl5, Acsl3, Acsl1, Acsl4, Slc27a2, Tbxas1, Adhfe1, LOC100767061, Adh7, Adh5, LOC100767633, Acsbg1, Acsbg2, Ptgr1, Rpp14, Scarf2, LOC100757658, Aldh7a1, Aldh1b1, Slc27a5